Path2Models BMID000000142687: Arginine and proline metabolism
Organism: Streptococcus equi subsp. zooepidemicus (strain ATCC 35246 / C74-63)
19 reactions and 13 genes.
The model assigns no subsystems; reactions are grouped by the KEGG pathway of their KEGG reaction, so a group may be only a fragment of its pathway. Arrows are two-way because the pipeline did not curate directions.

reaction | equation | compartment | EC | gene rule | PMID
MNXR32767_i: L-Glutamate:ammonia ligase (ADP-forming) | H(+) + L-glutamine zwitterion + ADP + phosphate <-> NH4(+) + ATP + L-glutamate | intracellular | 6.3.1.2 | SeseC_00331 | -
MNXR33333_i: L-Glutamate:NADP+ oxidoreductase (deaminating) | H2O + NADP(+) + L-glutamate <-> H(+) + NH4(+) + 2-oxoglutarate + NADPH | intracellular | 1.4.1.13, 1.4.1.2, 1.4.1.3, 1.4.1.4 | SeseC_01432 | -
MNXR32818_i: L-glutamate:NAD+ oxidoreductase (deaminating) | H2O + NAD(+) + L-glutamate <-> H(+) + NADH(2-) + NH4(+) + 2-oxoglutarate | intracellular | 1.4.1.2, 1.4.1.3, 1.4.1.4 | SeseC_01432 | -
MNXR4062_i: L-Proline:NAD+ 5-oxidoreductase | H(+) + H(+) + NADH(2-) + (S)-1-pyrroline-5-carboxylate <-> L-proline + NAD(+) | intracellular | 1.5.1.2, 1.5.99.8 | SeseC_02499 | -
MNXR3011_i: trans-4-Hydroxy-L-proline:NAD+ 5-oxidoreductase | H(+) + H(+) + NADH(2-) + 1-pyrroline-3-hydroxy-5-carboxylate <-> NAD(+) + trans-4-hydroxy-L-proline zwitterion | intracellular | 1.5.1.12, 1.5.1.2 | SeseC_02499 | -
MNXR3012_i: trans-4-Hydroxy-L-proline:NADP+ 5-oxidoreductase | H(+) + H(+) + NADPH + 1-pyrroline-3-hydroxy-5-carboxylate <-> NADP(+) + trans-4-hydroxy-L-proline zwitterion | intracellular | 1.5.1.12, 1.5.1.2 | SeseC_02499 | -
MNXR59472_i: trans-4-Hydroxy-L-proline:(acceptor) oxidoreductase | H(+) + FADH2 + 1-pyrroline-3-hydroxy-5-carboxylate <-> trans-4-hydroxy-L-proline zwitterion + FAD | intracellular | 1.5.-.-, 1.5.1.12, 1.5.99.8 | SeseC_02499 | -
MNXR55820_i: L-Proline:NADP+ 5-oxidoreductase | 2 H(+) + (S)-1-pyrroline-5-carboxylate + NADPH <-> L-proline + NADP(+) | intracellular | 1.5.1.2 | SeseC_02499 | -
MNXR2454_i: L-glutamate-5-semialdehyde:NADP+ 5-oxidoreductase (phosphorylating) | H(+) + L-gamma-glutamyl phosphate(2-) + NADPH <-> L-glutamic 5-semialdehyde zwitterion + NADP(+) + phosphate | intracellular | 1.2.1.41 | SeseC_02132 | -
MNXR7577_i: L-Arginine,NADPH:oxygen oxidoreductase (nitric-oxide-forming) | 4 H2O + 2 L-citrulline zwitterion + 2 nitric oxide + 3 NADP(+) <-> H(+) + 4 dioxygen + 3 NADPH + 2 L-argininium(1+) | intracellular | 1.14.13.165, 1.14.13.39 | SeseC_00690 | -
MNXR777_i: L-Arginine iminohydrolase | H2O + L-argininium(1+) <-> NH4(+) + L-citrulline zwitterion | intracellular | 3.5.3.15, 3.5.3.6 | SeseC_00690 | -
MNXR3940_i: Carbamoyl-phosphate:L-ornithine carbamoyltransferase | H(+) + L-citrulline zwitterion + phosphate <-> L-ornithinium(1+) + carbamoyl phosphate(2-) | intracellular | 2.1.3.3 | SeseC_00692 | -
MNXR1064_i: ATP:carbamate phosphotransferase | 2 H(+) + carbamoyl phosphate(2-) + ADP <-> CO(2) + NH4(+) + ATP | intracellular | 2.7.2.2 | SeseC_00695 | -
MNXR6370_i: Carbon-dioxide:ammonia ligase (ADP-forming,carbamate-phosphorylating) | 3 H(+) + carbamoyl phosphate(2-) + 2 ADP + phosphate <-> CO(2) + NH4(+) + H2O + 2 ATP | intracellular | 6.3.4.16 | SeseC_00695 | -
MNXR55041_i: 4-Guanidinobutanamide amidohydrolase | H2O + 4-guanidiniumylbutanamide(1+) <-> 4-guanidinobutanoic acid zwitterion + NH4(+) | intracellular | 3.5.1.4 | SeseC_01512 | -
MNXR32746_i: L-Glutamine amidohydrolase | H2O + L-glutamine zwitterion <-> NH4(+) + L-glutamate | intracellular | 1.4.1.13, 1.4.7.1, 3.5.1.2, 3.5.1.38, 4.3.3.6, 6.3.5.4, 6.3.5.5 | SeseC_00331 | -
MNXR32778_i: ATP:L-glutamate 5-phosphotransferase | ATP + L-glutamate <-> L-gamma-glutamyl phosphate(2-) + ADP | intracellular | 2.7.2.11 | SeseC_02133 | -
MNXR56693_i: L-proline:(acceptor) oxidoreductase | H(+) + AH2 + (S)-1-pyrroline-5-carboxylate <-> L-proline + an oxidized electron acceptor | intracellular | 1.5.99.8 | SeseC_02499 | -
MNXR56317_i: D-4-Hydroxy-2-oxoglutarate glyoxylate-lyase | pyruvate + glyoxylate <-> D-4-hydroxy-2-oxoglutarate | intracellular | 4.1.1.3, 4.1.2.14, 4.1.3.16 | SeseC_01292 or SeseC_01300 or SeseC_00840 or SeseC_01682 | -

Genes: SeseC_00695, SeseC_01432, SeseC_00331, SeseC_00692, SeseC_02499, SeseC_01292, SeseC_01300, SeseC_00840, SeseC_01682, SeseC_01512, SeseC_02133, SeseC_02132, SeseC_00690